Phenylalanine, tyrosine and tryptophan biosynthesis - Buchnera aphidicola Tuc7 (Acyrthosiphon pisum)
KEGG pathway bau00400
Organism: Buchnera aphidicola Tuc7 (Acyrthosiphon pisum) (Prokaryotes > Bacteria > Enterobacteria > Buchnera)
The steps and any description are KEGG's general ones. This genome's genes are matched to them by orthology.
Class: Metabolism > Amino acid metabolism

[Shikimate pathway, phosphoenolpyruvate + erythrose-4P => chorismate (module M00022, complete in this genome)]
(1) Phosphoenolpyruvate + D-Erythrose 4-phosphate => 2-Dehydro-3-deoxy-D-arabino-heptonate 7-phosphate. Phosphoenolpyruvate + D-Erythrose 4-phosphate + H2O <=> 2-Dehydro-3-deoxy-D-arabino-heptonate 7-phosphate + Orthophosphate (R01826, EC 2.5.1.54). Catalysed by 3-deoxy-7-phosphoheptulonate synthase: aroH (BUAPTUC7_123).
(2) 2-Dehydro-3-deoxy-D-arabino-heptonate 7-phosphate => 3-Dehydroquinate. 2-Dehydro-3-deoxy-D-arabino-heptonate 7-phosphate <=> 3-Dehydroquinate + Orthophosphate (R03083, EC 4.2.3.4). Catalysed by 3-dehydroquinate synthase: aroB (BUAPTUC7_532).
(3) 3-Dehydroquinate <=> 3-Dehydroshikimate. 3-Dehydroquinate <=> 3-Dehydroshikimate + H2O (R03084, EC 4.2.1.10). Catalysed by 3-dehydroquinate dehydratase II: aroD (BUAPTUC7_393).
(4) 3-Dehydroshikimate <=> Shikimate. Shikimate + NADP+ <=> 3-Dehydroshikimate + NADPH + H+ (R02413, EC 1.1.1.25). Catalysed by shikimate dehydrogenase: aroE (BUAPTUC7_487).
(5) Shikimate => Shikimate 3-phosphate. ATP + Shikimate <=> ADP + Shikimate 3-phosphate (R02412, EC 2.7.1.71). Catalysed by shikimate kinase: aroK (BUAPTUC7_533).
(6) Shikimate 3-phosphate <=> 5-O-(1-Carboxyvinyl)-3-phosphoshikimate. Phosphoenolpyruvate + Shikimate 3-phosphate <=> Orthophosphate + 5-O-(1-Carboxyvinyl)-3-phosphoshikimate (R03460, EC 2.5.1.19). Catalysed by 3-phosphoshikimate 1-carboxyvinyltransferase: aroA (BUAPTUC7_305).
(7) 5-O-(1-Carboxyvinyl)-3-phosphoshikimate => Chorismate. 5-O-(1-Carboxyvinyl)-3-phosphoshikimate <=> Chorismate + Orthophosphate (R01714, EC 4.2.3.5). Catalysed by chorismate synthase: aroC (BUAPTUC7_096).

[Further reactions]
Anthranilate <=> N-(5-Phospho-D-ribosyl)anthranilate. N-(5-Phospho-D-ribosyl)anthranilate + Diphosphate <=> Anthranilate + 5-Phospho-alpha-D-ribose 1-diphosphate (R01073, EC 2.4.2.18). Catalysed by anthranilate phosphoribosyltransferase: trpD (BUAPTUC7_277).
N-(5-Phospho-D-ribosyl)anthranilate <=> 1-(2-Carboxyphenylamino)-1-deoxy-D-ribulose 5-phosphate (R03509, EC 5.3.1.24). Catalysed by indole-3-glycerol phosphate synthase / phosphoribosylanthranilate isomerase: trpC (BUAPTUC7_276).
1-(2-Carboxyphenylamino)-1-deoxy-D-ribulose 5-phosphate <=> Indoleglycerol phosphate. 1-(2-Carboxyphenylamino)-1-deoxy-D-ribulose 5-phosphate <=> Indoleglycerol phosphate + CO2 + H2O (R03508, EC 4.1.1.48). Catalysed by indole-3-glycerol phosphate synthase / phosphoribosylanthranilate isomerase: trpC.
Indoleglycerol phosphate <=> L-Tryptophan. L-Serine + Indoleglycerol phosphate <=> L-Tryptophan + D-Glyceraldehyde 3-phosphate + H2O (R02722, EC 4.2.1.20). Catalysed by tryptophan synthase alpha chain: trpA (BUAPTUC7_274).
Chorismate <=> Prephenate (R01715, EC 5.4.99.5). Catalysed by chorismate mutase / prephenate dehydratase: pheA (BUAPTUC7_386).
Prephenate => Phenylpyruvate. Prephenate <=> Phenylpyruvate + H2O + CO2 (R01373, EC 4.2.1.51). Catalysed by chorismate mutase / prephenate dehydratase: pheA.
Phenylpyruvate <=> L-Phenylalanine. L-Phenylalanine + 2-Oxoglutarate <=> Phenylpyruvate + L-Glutamate (R00694, EC 2.6.1.9). Catalysed by histidinol-phosphate aminotransferase: hisC (BUAPTUC7_100).
3-(4-Hydroxyphenyl)pyruvate <=> L-Tyrosine. L-Tyrosine + 2-Oxoglutarate <=> 3-(4-Hydroxyphenyl)pyruvate + L-Glutamate (R00734, EC 2.6.1.9). Catalysed by histidinol-phosphate aminotransferase: hisC.
L-Arogenate => L-Phenylalanine. L-Arogenate <=> L-Phenylalanine + H2O + CO2 (R00691, EC 4.2.1.51). Catalysed by chorismate mutase / prephenate dehydratase: pheA.
Indoleglycerol phosphate <=> Indole. Indoleglycerol phosphate <=> Indole + D-Glyceraldehyde 3-phosphate (R02340, EC 4.2.1.20). Catalysed by tryptophan synthase alpha chain: trpA.
Indole => L-Tryptophan. L-Serine + Indole <=> L-Tryptophan + H2O (R00674, EC 4.2.1.20). Catalysed by tryptophan synthase alpha chain: trpA.

[Modules complete in this genome]
Shikimate pathway, phosphoenolpyruvate + erythrose-4P => chorismate (M00022)
